Metabolite Repair in an organism or community that the file does not name
Subsystem of SRR9274786.asm1 (Gibbons-Lab/2021_microbiome_course_data), a genome-scale metabolic model of an organism or community that the file does not name. It holds 8 reactions and 2 genes.
The model file names no subsystems; reactions are grouped by the subsystem or pathway that their identifiers have in BiGG, VMH, KEGG or MetaCyc, so a group may be only a fragment of its pathway.

reaction | equation | compartment | EC | gene rule | PMID
NADHHR: NADH hydratase | H2O + Nicotinamide adenine dinucleotide - reduced → (R)-NADHX | cytosol | - | k141_194_11 (can also be spontaneous) | -
NADHXE: NADHX epimerase | Adenosine 5'-(3-{5-[(2S)-5-carbamoyl-2-hydroxy-3,4-dihydropyridin-1-yl]-5-deoxy-?-D-ribofuranosyl} dihydrogen diphosphate) ⇌ (R)-NADHX | cytosol | - | k141_345_10 | -
NADHHS: NADH hydratase | H2O + Nicotinamide adenine dinucleotide - reduced → Adenosine 5'-(3-{5-[(2S)-5-carbamoyl-2-hydroxy-3,4-dihydropyridin-1-yl]-5-deoxy-?-D-ribofuranosyl} dihydrogen diphosphate) | cytosol | - | k141_194_11 (can also be spontaneous) | -
NADHXD: NADHX dehydratase | ADP + Adenosine 5'-(3-{5-[(2S)-5-carbamoyl-2-hydroxy-3,4-dihydropyridin-1-yl]-5-deoxy-?-D-ribofuranosyl} dihydrogen diphosphate) → AMP + H+ + Nicotinamide adenine dinucleotide - reduced + Phosphate | cytosol | - | k141_345_10 | -
NADPHHR: NADPH hydratase | H2O + Nicotinamide adenine dinucleotide phosphate - reduced → (R)-NADPHX | cytosol | - | k141_194_11 (can also be spontaneous) | -
NADPHXE: NADPHX epimerase | (R)-NADPHX ⇌ (S)-NADPHX | cytosol | - | k141_345_10 | -
NADPHXD: NADPHX dehydratase | ADP + (S)-NADPHX → AMP + H+ + Nicotinamide adenine dinucleotide phosphate - reduced + Phosphate | cytosol | - | k141_345_10 | -
NADPHHS: NADPH hydratase | H2O + Nicotinamide adenine dinucleotide phosphate - reduced → (S)-NADPHX | cytosol | - | k141_194_11 (can also be spontaneous) | -